Organism: Mus musculus
Category: Metabolic

## Description
A triglyceride (TG, triacylglycerol, TAG, or triacylglyceride) is an ester derived from glycerol and three fatty acids. Triglycerides are the main constituents of body fat in humans and other animals, as well as vegetable fat. They are also present in the blood to enable the bidirectional transference of adipose fat and blood glucose from the liver, and are a major component of human skin oils (Wikipedia). De novo biosynthesis of triglycerides is also known as the phosphatidic acid pathway, and it is mainly associated with the liver and adipose tissue. All membrane-localized enzymes are coloured dark green in the image. First, dihydroxyacetone phosphate (or glycerone phosphate) from glycolysis is used by the cytosolic enzyme glycerol-3-phosphate dehydrogenase [NAD(+)] to synthesize sn-glycerol 3-phosphate. Second, the mitochondrial outer membrane enzyme glycerol-3-phosphate acyltransferase esterifies an acyl-group to the sn-1 position of sn-glycerol 3-phosphate to form 1-acyl-sn-glycerol 3-phosphate (lysophosphatidic acid or LPA). The next three steps are localized to the endoplasmic reticulum membrane. The enzyme 1-acyl-sn-glycerol-3-phosphate acyltransferase converts LPA into phosphatidic acid (1,2-diacyl-sn-glycerol 3-phosphate) by esterifying an acyl-group to the sn-2 position of the glycerol backbone. Next, magnesium-dependent phosphatidate phosphatase catalyzes the conversion of phosphatidic acid into diacylglycerol. Last, the enzyme diacylglycerol O-acyltransferase synthesizes triacylglycerol from diacylglycerol and a fatty acyl-CoA.

## Reactions and transport
1. NADH + Dihydroxyacetone phosphate + Hydrogen Ion => NAD + Glycerol 3-phosphate; catalysed by Glycerol-3-phosphate dehydrogenase [NAD(+)], cytoplasmic (Gpd1)
2. Tetradecanoyl-CoA + Glycerol 3-phosphate => Coenzyme A + LPA(14:0/0:0); catalysed by Glycerol-3-phosphate acyltransferase 1, mitochondrial (Gpam)
3. Transport: LPA(14:0/0:0) [Mitochondrial Outer Membrane] => LPA(14:0/0:0) [Endoplasmic Reticulum Membrane]
4. Stearoyl-CoA + LPA(14:0/0:0) => Coenzyme A + PA(14:0/18:0); catalysed by 1-acyl-sn-glycerol-3-phosphate acyltransferase beta (Agpat2)
5. Water + PA(14:0/18:0) => DG(14:0/18:0/0:0) + Phosphate; catalysed by Phosphatidate phosphatase LPIN1 (Lpin1)
6. DG(14:0/18:0/0:0) + gamma-Linolenoyl-CoA => Coenzyme A + TG(14:0/18:0/18:3(6Z,9Z,12Z)); catalysed by Diacylglycerol O-acyltransferase 1 (Dgat1)

## Linked pathways
Glycolysis via Dihydroxyacetone phosphate

## Proteins
Diacylglycerol O-acyltransferase 1 (Dgat1, Q9Z2A7); Glycerol-3-phosphate acyltransferase 1, mitochondrial (Gpam, Q61586); Phosphatidate phosphatase LPIN1 (Lpin1, Q91ZP3); 1-acyl-sn-glycerol-3-phosphate acyltransferase beta (Agpat2, Q8K3K7); Glycerol-3-phosphate dehydrogenase [NAD(+)], cytoplasmic (Gpd1, P13707)

## Metabolites
Coenzyme A; DG(14:0/18:0/0:0); Dihydroxyacetone phosphate; Glycerol 3-phosphate; Hydrogen Ion; LPA(14:0/0:0); NAD; NADH; PA(14:0/18:0); Phosphate; Stearoyl-CoA; TG(14:0/18:0/18:3(6Z,9Z,12Z)); Tetradecanoyl-CoA; Water; gamma-Linolenoyl-CoA

Pathway: De Novo Triacylglycerol Biosynthesis TG(14:0/18:0/18:3(6Z,9Z,12Z)) (SMP0064039, PW065049)